# Cardiolipin Biosynthesis CL(14:0/15:0/15:0/26:1(11Z)) (PW008689)

Organism: Saccharomyces cerevisiae S288C
Source: YMDB

## Reactions of these enzymes among the pathway's metabolites
1. PA(14:0/15:0) + Hydrogen Ion + Cytidine triphosphate => Pyrophosphate + CDP-DG(14:0/15:0); enzyme: Phosphatidate cytidylyltransferase (CDS1), Phosphatidate cytidylyltransferase, mitochondrial (TAM41)
2. CDP-DG(14:0/15:0) + Glycerol 3-phosphate => PGP(14:0/15:0) + Hydrogen Ion + Cytidine monophosphate; enzyme: CDP-diacylglycerol--glycerol-3-phosphate 3-phosphatidyltransferase (PGS1)
3. PGP(14:0/15:0) + Water => Phosphate + PG(14:0/15:0); enzyme: Phosphatidylglycerophosphatase GEP4, mitochondrial (GEP4)
4. PG(14:0/15:0) + CDP-DG(15:0/26:1(11Z)) => Cytidine monophosphate + Hydrogen Ion + CL(14:0/15:0/15:0/26:1(11Z)); enzyme: Cardiolipin synthase (CRD1)
5. CL(14:0/15:0/15:0/26:1(11Z)) => 1-MLCL(0:0/14:0/15:0/15:0); enzyme: Cld1p (N1P9W4)
6. 2-MLCL(14:0/15:0/15:0/0:0) => CL(14:0/15:0/15:0/26:1(11Z)); enzyme: Taz1p (N1NWI7)

## Proteins
Probable 1-acyl-sn-glycerol-3-phosphate acyltransferase (SLC1, YDL052C, P33333); Glycerol-3-phosphate O-acyltransferase 1 (GPT1, YBL011W, P32784); Glycerol-3-phosphate O-acyltransferase 2 (GPT2, YKR067W, P36148); Lysophospholipid acyltransferase (ALE1, YOR175C, Q08548); CDP-diacylglycerol--glycerol-3-phosphate 3-phosphatidyltransferase (PGS1, YCL004W, P25578); Phosphatidate cytidylyltransferase (CDS1, YBR029C, P38221); Cardiolipin synthase (CRD1, YDL142C, Q07560); Lipase 5 (TGL5, YOR081C, Q12043); Lipase 4 (TGL4, YKR089C, P36165); Phosphatidylglycerophosphatase GEP4, mitochondrial (GEP4, YHR100C, P38812); Taz1p (N1NWI7); Cld1p (N1P9W4); Mitochondrial distribution and morphology protein 35 (MDM35, YKL053C-A, O60200); Mitochondrial distribution and morphology protein 10 (MDM10, YAL010C, P18409); Maintenance of mitochondrial morphology protein 1 (MMM1, YLL006W, P41800); Mitochondrial distribution and morphology protein 34 (MDM34, YGL219C, P53083); Phosphatidate cytidylyltransferase, mitochondrial (TAM41, YGR046W, P53230); Protein UPS1, mitochondrial (UPS1, YLR193C, Q05776); Lysophosphatidic acid:oleoyl-CoA acyltransferase 1 (LOA1, YPR139C, Q06508); Mitochondrial distribution and morphology protein 12 (MDM12, YOL009C, Q92328)

## Metabolites
Coenzyme A; Glycerol 3-phosphate; Pyrophosphate; LPA(16:0/0:0); Cytidine triphosphate; Palmityl-CoA; Dihydroxyacetone phosphate; Cytidine monophosphate; NADPH; NADP; hexadec-2-enoyl-CoA; palmitoyl-CoA; hydron; water; phosphate; PA(16:0/16:1(9Z)); CL(14:0/15:0/15:0/26:1(11Z)); 1-MLCL(0:0/14:0/15:0/15:0); 2-MLCL(14:0/15:0/15:0/0:0); CDP-DG(14:0/15:0); CDP-DG(15:0/26:1(11Z)); PA(14:0/15:0); PGP(14:0/15:0); PG(14:0/15:0); Glycerone phosphate